One subsystem of ArabidopsisCoreModel (emilpaulitz/PCM), a genome-scale metabolic model of Arabidopsis thaliana: 12 reactions and 13 genes.
The model file names no subsystems; reactions are grouped by the subsystem or pathway that their identifiers have in BiGG, VMH, KEGG or MetaCyc, so a group may be only a fragment of its pathway.

1. beta-D-Glucose-6-phosphate NADP+ 1-oxoreductase, EC 1.1.1.49
   NADP+ + beta-D-Glucose 6-phosphate → H+ + NADPH + D-Glucono-1,5-lactone 6-phosphate  (chloroplast)
   Genes: slr1843

2. 6-phosphogluconolactonase, EC 3.1.1.31
   H2O + D-Glucono-1,5-lactone 6-phosphate → H+ + 6-Phospho-D-gluconate  (chloroplast)
   Genes: sll1479

3. phosphogluconate dehydrogenase, EC 1.1.1.44
   NADP+ + 6-Phospho-D-gluconate → CO2 + NADPH + D-Ribulose 5-phosphate  (chloroplast)
   Genes: sll0329

4. ribulose 5-phosphate 3-epimerase, EC 5.1.3.1
   D-Ribulose 5-phosphate ⇌ D-Xylulose 5-phosphate  (chloroplast)
   Genes: sll0807

5. transketolase, EC 2.2.1.1
   D-Ribose 5-phosphate + D-Xylulose 5-phosphate ⇌ D-Glyceraldehyde 3-phosphate + Sedoheptulose 7-phosphate  (chloroplast)
   Genes: sll1070

6. transaldolase, EC 2.2.1.2
   D-Glyceraldehyde 3-phosphate + Sedoheptulose 7-phosphate ⇌ D-Erythrose 4-phosphate + D-Fructose 6-phosphate  (chloroplast)
   Genes: slr1793

7. Sedoheptulose 1,7-bisphosphate D-glyceraldehyde-3-phosphate-lyase, EC 4.1.2.13
   Sedoheptulose 1,7-bisphosphate ⇌ Dihydroxyacetone phosphate + D-Erythrose 4-phosphate  (chloroplast)
   Genes: sll0018 or slr0943

8. transketolase(2), EC 2.2.1.1
   D-Erythrose 4-phosphate + D-Xylulose 5-phosphate ⇌ D-Glyceraldehyde 3-phosphate + D-Fructose 6-phosphate  (chloroplast)
   Genes: sll1070

9. phosphofructokinase (s7p), EC 2.7.1.11
   ATP + Sedoheptulose 7-phosphate → H+ + ADP + Sedoheptulose 1,7-bisphosphate  (chloroplast)
   Genes: sll0745 or sll1196

10. sedoheptulose-bisphosphatase, EC 3.1.3.37
   H2O + Sedoheptulose 1,7-bisphosphate → Orthophosphate + Sedoheptulose 7-phosphate  (chloroplast)
   Genes: slr2094

11. ribose-5-phosphate isomerase, EC 5.3.1.6
   D-Ribose 5-phosphate ⇌ D-Ribulose 5-phosphate  (chloroplast)
   Genes: slr0194 or ssl2153

12. glucose 6-phosphate dehydrogenase, EC 1.1.1.49
   NADP+ + D-Glucose 6-phosphate → H+ + NADPH + D-Glucono-1,5-lactone 6-phosphate  (chloroplast)
   Genes: slr1843

Genes: sll0018, slr0943, slr1843, sll0329, sll0745, sll1196, sll1479, sll0807, slr0194, ssl2153, slr2094, slr1793, sll1070

Subsystem: Pentose phosphate pathway